One subsystem of BT (cumbof/muODE), a genome-scale metabolic model of an organism or community that the file does not name: 5 reactions and 4 genes.

- NADP + Ethanol ⇌ H+ + NADPH + Acetaldehyde in the cytosol. Ethanol:NADP+ oxidoreductase (EC 1.1.1.2), encoded by CP092641_1_1662 or CP092641_1_3244 or CP092641_1_533. KEGG R00746; MetaNetX MNXR95726.
- NADP + Glycerol ⇌ H+ + NADPH + D-Glyceraldehyde in the cytosol. Glycerol:NADP+ oxidoreductase (EC 1.1.1.21), encoded by CP092641_1_1662 or CP092641_1_3244 or CP092641_1_4116 or CP092641_1_533. KEGG R01041; MetaNetX MNXR95711.
- NADPH + Mevaldate → NADP + Mevalonic acid in the cytosol. (R)-Mevalonate:NADP+ oxidoreductase (EC 1.1.1.2), encoded by CP092641_1_1662 or CP092641_1_3244 or CP092641_1_533. KEGG R02247; MetaNetX MNXR107404.
- NADP + Tryptophol ⇌ H+ + NADPH + Indoleacetaldehyde in the cytosol. indole-3-ethanol:NADP+ oxidoreductase (EC 1.1.1.2), encoded by CP092641_1_1662 or CP092641_1_3244 or CP092641_1_533. KEGG R02680; MetaNetX MNXR107662.
- NADP + 6-Hydroxyhexanoate ⇌ H+ + NADPH + 6-Oxohexanoate in the cytosol. 6-Hydroxyhexanoate:NADP+ oxidoreductase (EC 1.1.1.2), encoded by CP092641_1_1662 or CP092641_1_3244 or CP092641_1_533. KEGG R05231; MetaNetX MNXR109407.

Subsystem: ethylene glycol biosynthesis (engineered)